AGORA2 Clostridium bartlettii DSM 16795: Glycine, serine, alanine, and threonine metabolism
Organism: Clostridium bartlettii DSM 16795
16 reactions and 15 genes.

- L-2-amino-3-oxobutanoic acid + H+ -> ammonioacetone + CO2 in the cytosol. L-2-amino-3-oxobutanoate decarboxylation (spontaneous) (EC 1.1.1.381), no gene assigned.
- ammonioacetone + H+ + NADH -> 1-Aminopropan-2-ol + NAD+ in the cytosol. aminopropanol dehydrogenase (EC 1.1.1.75), no gene assigned.
- L-aspartate + ATP -> 4-Phospho-L-aspartate + ADP in the cytosol. aspartate kinase, irreversible, encoded by 445973.7.1840.peg or 445973.7.2028.peg.
- L-Aspartate 4-semialdehyde + NADP+ + phosphate <-> 4-Phospho-L-aspartate + H+ + NADPH in the cytosol. aspartate-semialdehyde dehydrogenase (EC 1.2.1.11), encoded by 445973.7.334_2.peg.
- S-Aminomethyldihydrolipoylprotein + 5,6,7,8-Tetrahydrofolate -> Dihydrolipolprotein + 5,10-Methylenetetrahydrofolate + Ammonium in the cytosol. glycine cleavage complex (EC 2.1.2.10), encoded by 445973.7.peg.1158.
- Dihydrolipolprotein + NAD+ -> H+ + Lipoylprotein + NADH in the cytosol. glycine-cleavage complex (EC 1.8.1.4), encoded by 445973.7.peg.1158 or 445973.7.peg.1158 or 445973.7.peg.1164.
- L-serine + 5,6,7,8-Tetrahydrofolate <-> Glycine + H2O + 5,10-Methylenetetrahydrofolate in the cytosol. Glycine Hydroxymethyltransferase, Reversible (EC 2.1.2.1), encoded by 445973.7.2283.peg.
- L-homoserine + NAD+ <-> L-Aspartate 4-semialdehyde + H+ + NADH in the cytosol. homoserine dehydrogenase (NADH) (EC 1.1.1.3), encoded by 445973.7.1571.peg or 445973.7.1848.peg.
- L-homoserine + NADP+ <-> L-Aspartate 4-semialdehyde + H+ + NADPH in the cytosol. homoserine dehydrogenase (NADPH) (EC 1.1.1.3), encoded by 445973.7.1571.peg or 445973.7.1848.peg.
- ATP + L-homoserine -> ADP + H+ + O-phosphonato-L-homoserine(2-) in the cytosol. homoserine kinase (EC 2.7.1.39), encoded by 445973.7.1906_6.peg.
- H2O + O-phosphonato-L-homoserine(2-) -> phosphate + L-threonine in the cytosol. Threonine Synthase (EC 4.2.3.1), encoded by 445973.7.1905.peg.
- L-threonine -> Acetaldehyde + Glycine in the cytosol. Threonine aldolase, encoded by 445973.7.38.peg.
- L-threonine -> 2-Oxobutanoate + Ammonium in the cytosol. L-Threonine Deaminase (EC 4.3.1.19), encoded by 445973.7.805_2.peg.
- 2-Oxobutanoate + CoA + NAD+ -> CO2 + NADH + Propanoyl-CoA in the cytosol. 2-Oxobutanoate Dehydrogenase, Cytosolic, no gene assigned.
- H2O + O-Phospho-L-serine -> phosphate + L-serine in the cytosol. Phosphoserine Phosphatase (L-Serine) (EC 3.1.3.3), encoded by 445973.7.1370_4.peg or 445973.7.524_4.peg.
- Pyruvate + L-serine <-> L-alanine + 3-hydroxypyruvate in the cytosol. serine-pyruvate aminotransferase (EC 2.6.1.51), encoded by 445973.7.peg.977.

Genes: 445973.7.334_2.peg, 445973.7.1840.peg, 445973.7.2028.peg, 445973.7.peg.1158, 445973.7.peg.1164, 445973.7.2283.peg, 445973.7.1571.peg, 445973.7.1848.peg, 445973.7.1906_6.peg, 445973.7.1370_4.peg, 445973.7.524_4.peg, 445973.7.peg.977, 445973.7.38.peg, 445973.7.805_2.peg, 445973.7.1905.peg